A KEGG organism pathway
Organism: Paenibacillus polymyxa SQR-21 (Prokaryotes > Bacteria > Bacilli > Paenibacillus)
Projected from a reference pathway through KEGG orthologs, so not all of it need apply to this organism.

Reactions:
  3-Hydroxyanthranilate => Cinnavalininate. 2 3-Hydroxyanthranilate + 4 Oxygen <=> Cinnavalininate + 2 Superoxide + 2 Hydrogen peroxide + 2 H+ (R02670, EC 1.11.1.6). Catalysed by catalase: katE (PPSQR21_025900).
  Indole-3-acetaldehyde => Indole-3-acetate. Indole-3-acetaldehyde + NAD+ + H2O <=> Indole-3-acetate + NADH + H+ (R02678, EC 1.2.1.3). Catalysed by aldehyde dehydrogenase (NAD+): putA (PPSQR21_000790), PPSQR21_037100.
  (Indol-3-yl)acetamide => Indole-3-acetate. (Indol-3-yl)acetamide + H2O <=> Indole-3-acetate + Ammonia (R03096, EC 3.5.1.4). Catalysed by amidase: gatA (PPSQR21_016220), PPSQR21_024370.
  3-Hydroxykynurenamine => 4,8-Dihydroxyquinoline. 3-Hydroxykynurenamine + Oxygen <=> 4,8-Dihydroxyquinoline + Ammonia + Hydrogen peroxide (R04907, EC 1.4.3.4). Catalysed by monoamine oxidase: PPSQR21_025300.
  2-Oxoadipate => Glutaryl-CoA. 2-Oxoadipate + CoA + NAD+ <=> Glutaryl-CoA + CO2 + NADH + H+ (R01933, EC 1.2.1.-). Catalysed by dihydrolipoyl dehydrogenase: lpd (PPSQR21_006500), PPSQR21_026900, PPSQR21_029800; 2-oxoglutarate dehydrogenase E2 component (dihydrolipoamide succinyltransferase): aceF (PPSQR21_014270).
  Acetoacetyl-CoA => Acetyl-CoA. 2 Acetyl-CoA <=> CoA + Acetoacetyl-CoA (R00238, EC 2.3.1.9). Catalysed by acetyl-CoA C-acetyltransferase: paaJ (PPSQR21_012360).
  5-Hydroxykynurenamine => 4,6-Dihydroxyquinoline. 5-Hydroxykynurenamine + H2O + Oxygen <=> 4,6-Dihydroxyquinoline + Ammonia + Hydrogen peroxide + H2O (R04908, EC 1.4.3.4). Catalysed by monoamine oxidase: PPSQR21_025300.
  Serotonin => 5-Hydroxyindoleacetaldehyde. Serotonin + H2O + Oxygen <=> 5-Hydroxyindoleacetaldehyde + Ammonia + Hydrogen peroxide (R02908, EC 1.4.3.4). Catalysed by monoamine oxidase: PPSQR21_025300.
  5-Hydroxyindoleacetaldehyde => 5-Hydroxyindoleacetate. 5-Hydroxyindoleacetaldehyde + NAD+ + H2O <=> 5-Hydroxyindoleacetate + H+ + NADH (R04903, EC 1.2.1.3). Catalysed by aldehyde dehydrogenase (NAD+): putA, PPSQR21_037100.
  Melatonin => 6-Hydroxymelatonin. Melatonin + [Reduced NADPH---hemoprotein reductase] + Oxygen <=> 6-Hydroxymelatonin + [Oxidized NADPH---hemoprotein reductase] + H2O (R03629, EC 1.14.14.1). Catalysed by cytochrome P450 / NADPH-cytochrome P450 reductase: cysJ (PPSQR21_035110).
  Tryptamine => Indole-3-acetaldehyde. Tryptamine + H2O + Oxygen <=> Indole-3-acetaldehyde + Ammonia + Hydrogen peroxide (R02173, EC 1.4.3.4). Catalysed by monoamine oxidase: PPSQR21_025300.

This pathway is Tryptophan metabolism - Paenibacillus polymyxa SQR-21.
KEGG pathway ppq00380
Class: Metabolism > Amino acid metabolism
